One subsystem of output_pathwaytools_LF82 (PaulineGHG/aucomana), a genome-scale metabolic model of an organism or community that the file does not name: 3 reactions and 3 genes.

1. Branched-chain-amino-acid aminotransferase
   L-isoleucine + 2-oxoglutarate <=> L-glutamate + (3S)-3-methyl-2-oxopentanoate  (cytosol)
   Genes: LF82_1105

2. 2,3-Dihydroxy-3-methylvalerate dehydratase
   (R)-2,3-dihydroxy-3-methylpentanoate => H2O + (3S)-3-methyl-2-oxopentanoate  (cytosol)
   Genes: LF82_1104

3. Propionate--CoA ligase
   CoA + propanoate + ATP => propanoyl-CoA + diphosphate + AMP  (cytosol)
   Genes: LF82_1742

Genes: LF82_1105, LF82_1104, LF82_1742

Subsystem: L-isoleucine biosynthesis IV